Galactose metabolism in Ruminococcus bromii
Subsystem of 40518.13 (emmamglass/ProbioticsAndWomensHealth), a genome-scale metabolic model of Ruminococcus bromii. It holds 8 reactions and 9 genes.
The model file names no subsystems; reactions are grouped by the subsystem or pathway that their identifiers have in BiGG, VMH, KEGG or MetaCyc, so a group may be only a fragment of its pathway.
The model names genes by KEGG entries, such as ruj:E5Z56_03250. These are probably homologs, not this organism's own genes.

1. 4-epimerase (rxn38829_c), EC 5.1.3.2
   UDP-glucose <=> UDP-galactose  (cytosol)
   Genes: ruj:E5Z56_03250 or esr:ES1_22690 or ruj:E5Z56_02985

2. UDPglucose:alpha-D-galactose-1-phosphate uridylyltransferase (rxn00701_c), EC 2.7.7.12
   D-Galactose 1-phosphate + UDP-glucose <=> Glucose-1-phosphate + UDP-galactose  (cytosol)
   Genes: ruj:E5Z56_03245

3. Sucrose Alpha-Glucohydrolase (rxn33488_c), EC 3.2.1.10, 3.2.1.20, 3.2.1.26
   Sucrose + H2O <=> ALPHA-D-GLUCOSE + D-Fructose  (cytosol)
   Genes: lan:Lacal_0669 or cpy:Cphy_3785

4. ATP:D-tagatose-6-phosphate 1-phosphotransferase (rxn33087_c), EC 2.7.1.11, 2.7.1.144, 2.7.1.56
   D-Tagatose 6-phosphate + ATP <=> D-Tagatose 1,6-biphosphate + ADP + H+  (cytosol)
   Genes: ruk:A4V00_00665 or ruj:E5Z56_11275

5. CTP:D-Tagatose 6-phosphate 1-phosphotransferase (rxn32803_c), EC 2.7.1.11
   CTP + D-Tagatose 6-phosphate <=> H+ + CDP + D-Tagatose 1,6-biphosphate  (cytosol)
   Genes: ruj:E5Z56_11275

6. ITP:D-Tagatose 6-phosphate 1-phosphotransferase (rxn32571_c), EC 2.7.1.11
   ITP + D-Tagatose 6-phosphate <=> IDP + H+ + D-Tagatose 1,6-biphosphate  (cytosol)
   Genes: ruj:E5Z56_11275

7. UTP:D-Tagatose 6-phosphate 1-phosphotransferase (rxn32492_c), EC 2.7.1.11
   UTP + D-Tagatose 6-phosphate <=> UDP + H+ + D-Tagatose 1,6-biphosphate  (cytosol)
   Genes: ruj:E5Z56_11275

8. ATP:D-galactose 1-phosphotransferase (rxn34770_c), EC 2.7.1.6
   Galactose + ATP <=> ADP + H+ + D-Galactose 1-phosphate  (cytosol)
   Genes: ruj:E5Z56_03255

Genes: ruj:E5Z56_03250, esr:ES1_22690, ruj:E5Z56_02985, ruj:E5Z56_03245, lan:Lacal_0669, cpy:Cphy_3785, ruk:A4V00_00665, ruj:E5Z56_11275, ruj:E5Z56_03255